filtered-Reactions.tbl (DriesClose/Validation-PaRMMoSaHN): 2-methyl-branched fatty acid beta-oxidation
Organism: an organism or community that the file does not name
19 reactions and 2 genes.

1. Succinyl-CoA:acetyl-CoA C-acyltransferase (rxn00598_c0), EC 2.3.1.9, 2.3.1.16
   CoA + 3-Oxoadipyl-CoA => Acetyl-CoA + Succinyl-CoA  (cytosol)
   Genes: KDHFCO_04870 or KDHFCO_10185

2. acetyl-CoA:propanoyl-CoA 2-C-acetyltransferase (rxn00676_c0), EC 2.3.1.9, 2.3.1.16
   Acetyl-CoA + Propionyl-CoA <=> CoA + 2-Methylacetoacetyl-CoA  (cytosol)
   Genes: KDHFCO_04870 or KDHFCO_10185

3. butanoyl-CoA:acetyl-CoA C-butanoyltransferase (rxn00874_c0), EC 2.3.1.9, 2.3.1.16
   Acetyl-CoA + Butyryl-CoA <=> CoA + 3-Oxohexanoyl-CoA  (cytosol)
   Genes: KDHFCO_04870 or KDHFCO_10185

4. Octanoyl-CoA:acetyl-CoA C-acyltransferase (rxn02680_c0), EC 2.3.1.9, 2.3.1.16
   Acetyl-CoA + Octanoyl-CoA <=> CoA + 3-Oxodecanoyl-CoA  (cytosol)
   Genes: KDHFCO_04870 or KDHFCO_10185

5. myristoyl-CoA:acetylCoA C-myristoyltransferase (rxn02804_c0), EC 2.3.1.9, 2.3.1.16
   Acetyl-CoA + Myristoyl-CoA <=> CoA + 3-Oxopalmitoyl-CoA  (cytosol)
   Genes: KDHFCO_04870 or KDHFCO_10185

6. Decanoyl-CoA:acetyl-CoA C-acyltransferase (rxn03243_c0), EC 2.3.1.9, 2.3.1.16
   Acetyl-CoA + Decanoyl-CoA <=> CoA + 3-Oxododecanoyl-CoA  (cytosol)
   Genes: KDHFCO_04870 or KDHFCO_10185

7. Hexanoyl-CoA:acetyl-CoA C-acyltransferase (rxn03248_c0), EC 2.3.1.9, 2.3.1.16
   Acetyl-CoA + Hexanoyl-CoA <=> CoA + 3-Oxooctanoyl-CoA  (cytosol)
   Genes: KDHFCO_04870 or KDHFCO_10185

8. rxn03796 (rxn03796_c0), EC 2.3.1.9, 2.3.1.16
   CoA + Benzoyl acetyl-CoA <=> H+ + Acetyl-CoA + Benzoyl-CoA  (cytosol)
   Genes: KDHFCO_04870 or KDHFCO_10185

9. Acyl-CoA:acetyl-CoA C-acyltransferase (rxn05831_c0), EC 2.3.1.9, 2.3.1.16
   Acetyl-CoA + Acyl-CoA <=> CoA + 3-Oxoacyl-CoA  (cytosol)
   Genes: KDHFCO_04870 or KDHFCO_10185

10. Lauroyl-CoA:acetyl-CoA C-acyltransferase (rxn06510_c0), EC 2.3.1.9, 2.3.1.16
   Acetyl-CoA + Lauroyl-CoA <=> CoA + 3-Oxotetradecanoyl-CoA  (cytosol)
   Genes: KDHFCO_04870 or KDHFCO_10185

11. rxn07681 (rxn07681_c0), EC 2.3.1.9, 2.3.1.16
   Acetyl-CoA + OPC6-CoA <=> CoA + 3-Oxo-OPC8-CoA  (cytosol)
   Genes: KDHFCO_04870 or KDHFCO_10185

12. rxn07685 (rxn07685_c0), EC 2.3.1.9, 2.3.1.16
   Acetyl-CoA + OPC4-CoA <=> CoA + 3-Oxo-OPC6-CoA  (cytosol)
   Genes: KDHFCO_04870 or KDHFCO_10185

13. rxn07689 (rxn07689_c0), EC 2.3.1.9, 2.3.1.16
   Acetyl-CoA + (+)-7-Isojasmonic acid CoA <=> CoA + 3-Oxo-OPC4-CoA  (cytosol)
   Genes: KDHFCO_04870 or KDHFCO_10185

14. rxn07727 (rxn07727_c0), EC 2.3.1.9, 2.3.1.16
   Acetyl-CoA + (4Z,7Z,10Z,13Z,16Z,19Z)-Docosahexaenoyl-CoA <=> CoA + (6Z,9Z,12Z,15Z,18Z,21Z)-3-Oxotetracosahexa-6,9,12,15,18,21-enoyl-CoA  (cytosol)
   Genes: KDHFCO_04870 or KDHFCO_10185

15. rxn07743 (rxn07743_c0), EC 2.3.1.9, 2.3.1.16
   Acetyl-CoA + (4Z,7Z,10Z,13Z,16Z)-Docosapentaenoyl-CoA <=> CoA + (6Z,9Z,12Z,15Z,18Z)-3-Oxotetracosapenta-6,9,12,15,18-enoyl-CoA  (cytosol)
   Genes: KDHFCO_04870 or KDHFCO_10185

16. 7-methyl-3-oxo-6-octenoyl-CoA:acetyl-CoA C-acyltransferase (rxn07880_c0), EC 2.3.1.9, 2.3.1.16
   CoA + 7-Methyl-3-oxo-6-octenoyl-CoA <=> Acetyl-CoA + 5-Methylhex-4-enoyl-CoA  (cytosol)
   Genes: KDHFCO_04870 or KDHFCO_10185

17. 3-methylcrotonyl-CoA:acetyl-CoA C-acyltransferase (rxn07884_c0), EC 2.3.1.9, 2.3.1.16
   CoA + 5-Methyl-3-oxo-4-hexenoyl-CoA <=> H+ + Acetyl-CoA + Dimethylacryloyl-CoA  (cytosol)
   Genes: KDHFCO_04870 or KDHFCO_10185

18. acetyl-CoA C-acyltransferase, putative / 3-ketoacyl-CoA thiolase, putative (rxn03288_c0), EC 2.3.1.9, 2.3.1.16
   CoA + 3alpha,7alpha-Dihydroxy-5beta-24-oxocholestanoyl-CoA => Propionyl-CoA + Chenodeoxyglycocholoyl-CoA  (cytosol)
   Genes: KDHFCO_04870 or KDHFCO_10185

19. 3-ketoacyl-CoA thiolase (rxn08767_c0), EC 2.3.1.9, 2.3.1.16
   CoA + 3-Oxostearoyl-CoA => H+ + Acetyl-CoA + Palmitoyl-CoA  (cytosol)
   Genes: KDHFCO_04870 or KDHFCO_10185

Genes: KDHFCO_04870, KDHFCO_10185